Squalene and cholesterol synthesis in Streptococcus pneumoniae SPN7465
Subsystem of AGORA2 Streptococcus pneumoniae SPN7465, a genome-scale metabolic model of Streptococcus pneumoniae SPN7465, version 2.01. It holds 5 reactions and 5 genes.

- CoA + H+ + Hydroxymethylglutaryl-CoA <=> Acetoacetyl-CoA + Acetyl-CoA + H2O in the cytosol. Hydroxymethylglutaryl CoA synthase (EC 2.3.3.10), encoded by SPN7465_RS10890.
- ATP + (R)-mevalonate => (R)-5-phosphonatomevalonate(3-) + ADP + H+ in the cytosol. Mevalonate Kinase (ATP) Cytosol, encoded by SPN7465_RS05165.
- (R)-5-phosphonatomevalonate(3-) + ATP => (R)-5-Diphosphomevalonate + ADP in the cytosol. Phosphomevalonate Kinase, Cytosol, encoded by SPN7465_RS05155.
- (R)-5-Diphosphomevalonate + ATP => ADP + CO2 + Isopentenyl diphosphate + phosphate in the cytosol. Diphosphomevalonate Decarboxylase, Cytosol, encoded by SPN7465_RS05160.
- Isopentenyl diphosphate <=> Dimethylallyl diphosphate in the cytosol. Isopentenyl-Diphosphate D-Isomerase (EC 5.3.3.2), encoded by SPN7465_RS05150.